peptidoglycan recycling I in an organism or community that the file does not name
Subsystem of output_orthofinder_from_IAI1 (PaulineGHG/aucomana), a genome-scale metabolic model of an organism or community that the file does not name. It holds 10 reactions and 14 genes.

reaction | equation | compartment | EC | gene rule | PMID
NAG1P-URIDYLTRANS-RXN: fused N-acetyl glucosamine-1-phosphate uridyltransferase; glucosamine-1-phosphate acetyl transferase | UTP + H+ + N-acetyl-α-D-glucosamine 1-phosphate → UDP-N-acetyl-α-D-glucosamine + diphosphate | cytosol | - | SF3810 | -
UDPNACETYLGLUCOSAMENOLPYRTRANS-RXN: UDP-N-acetylglucosamine 1-carboxyvinyltransferase | UDP-N-acetyl-α-D-glucosamine + phosphoenolpyruvate → UDP-N-acetyl-α-D-glucosamine-enolpyruvate + phosphate | cytosol | - | SF3229 | -
UDPNACETYLMURAMATEDEHYDROG-RXN: UDP-N-acetylenolpyruvoylglucosamine reductase, FAD-binding | H+ + NADPH + UDP-N-acetyl-α-D-glucosamine-enolpyruvate → NADP+ + UDP-N-acetyl-α-D-muramate | cytosol | - | SF4050 | -
RXN0-2361: UDP-N-acetylmuramate:L-alanyl-gamma-D-glutamyl- meso-diaminopimelate ligase | UDP-N-acetyl-α-D-muramate + L-alanyl-γ-D-glutamyl-meso-diaminopimelate + ATP → H+ + UDP-N-acetyl-α-D-muramoyl-L-alanyl-γ-D-glutamyl-meso-2,6-diaminopimelate + ADP + phosphate | cytosol | - | SF4257 | -
NAG6PDEACET-RXN: N-acetylglucosamine-6-phosphate deacetylase (GlcNAc 6-P deacetylase) | N-acetyl-D-glucosamine 6-phosphate + H2O → D-glucosamine 6-phosphate + acetate | cytosol | - | (SF0616) or (SF3172) | -
5.4.2.10-RXN: phosphoglucosamine mutase | D-glucosamine 6-phosphate ⇌ α-D-glucosamine 1-phosphate | cytosol | - | SF3216 | -
RXN0-5225: N-acetylmuramoyl-l-alanine amidase I | GlcNAc-1,6-anhMurNAc-L-Ala-γ-D-Glu-DAP-D-Ala + H2O → N-acetyl-β-D-glucosamine-1,6-anhydro-N-acetyl-β-D-muramate + L-alanyl-γ-D-glutamyl-meso-2,6-diaminopimeloyl-D-alanine | cytosol | - | (SF4324) or (SF0107) or (SF2488) or (SF2828) | -
RXN0-5226: beta N-acetyl-glucosaminidase | N-acetyl-β-D-glucosamine-1,6-anhydro-N-acetyl-β-D-muramate + H2O → N-acetyl-β-D-glucosamine + 1,6-anhydro-N-acetyl-β-muramate | cytosol | - | SF1111 | -
RXN0-4621: anhydro-N-acetylmuramic acid kinase | 1,6-anhydro-N-acetyl-β-muramate + ATP + H2O → H+ + N-acetyl-D-muramate 6-phosphate + ADP | cytosol | - | SF1667 | -
RXN0-5227: L,D-carboxypeptidase A | L-alanyl-γ-D-glutamyl-meso-2,6-diaminopimeloyl-D-alanine + H2O → L-alanyl-γ-D-glutamyl-meso-diaminopimelate + D-alanine | cytosol | - | SF1182 | -

Genes: SF3216, SF3810, SF0616, SF3172, SF4257, SF1667, SF4324, SF0107, SF2488, SF2828, SF1111, SF1182, SF3229, SF4050